# De Novo Triacylglycerol Biosynthesis TG(22:0/22:4(7Z,10Z,13Z,16Z)/22:0) (PW171402)

Organism: Rattus norvegicus
Category: Metabolic
Propagated by homology from PW020771

## Summary
A triglyceride (TG, triacylglycerol, TAG, or triacylglyceride) is an ester derived from glycerol and three fatty acids. Triglycerides are the main constituents of body fat in humans and other animals, as well as vegetable fat. They are also present in the blood to enable the bidirectional transference of adipose fat and blood glucose from the liver, and are a major component of human skin oils. (Wikipedia) De novo biosynthesis of triglycerides is also known as the phosphatidic acid pathway, and it is mainly associated with the liver and adipose tissue. All membrane-localized enzymes are coloured dark green in the image. First, dihydroxyacetone phosphate (or glycerone phosphate) from glycolysis is used by the cytosolic enzyme glycerol-3-phosphate dehydrogenase [NAD(+)] to synthesize sn-glycerol 3-phosphate. Second, the mitochondrial outer membrane enzyme glycerol-3-phosphate acyltransferase esterifies an acyl-group to the sn-1 position of sn-glycerol 3-phosphate to form 1-acyl-sn-glycerol 3-phosphate (lysophosphatidic acid or LPA). The next three steps are localized to the endoplasmic reticulum membrane. The enzyme 1-acyl-sn-glycerol-3-phosphate acyltransferase converts LPA into phosphatidic acid (1,2-diacyl-sn-glycerol 3-phosphate) by esterifying an acyl-group to the sn-2 position of the glycerol backbone. Next, magnesium-dependent phosphatidate phosphatase catalyzes the conversion of phosphatidic acid into diacylglycerol. Last, the enzyme diacylglycerol O-acyltransferase synthesizes triacylglycerol from diacylglycerol and a fatty acyl-CoA.

## Reactions among these elements
1. Dihydroxyacetone phosphate + NADH => Glycerol 3-phosphate + NAD; enzyme: Glycerol-3-phosphate dehydrogenase [NAD(+)], cytoplasmic
2. Docosanoyl-CoA + Glycerol 3-phosphate => Coenzyme A + LysoPA(22:0/0:0); enzyme: Glycerol-3-phosphate acyltransferase (Gpat2)
3. LysoPA(22:0/0:0) + Adrenoyl-CoA => Coenzyme A + PA(22:0/22:4(7Z,10Z,13Z,16Z)); enzyme: 1-Acyl-sn-glycerol-3-phosphate acyltransferase
4. PA(22:0/22:4(7Z,10Z,13Z,16Z)) + Water => DG(22:0/22:4(7Z,10Z,13Z,16Z)/0:0) + Phosphate; enzyme: Phosphatidate phosphatase
5. DG(22:0/22:4(7Z,10Z,13Z,16Z)/0:0) + Docosanoyl-CoA => TG(22:0/22:4(7Z,10Z,13Z,16Z)/22:0) + Coenzyme A; enzyme: Diacylglycerol O-acyltransferase

## Proteins
Glycerol-3-phosphate dehydrogenase [NAD(+)], cytoplasmic (Gpd1, Q5I0F4)

## Metabolites
Adrenoyl-CoA; Coenzyme A; DG(22:0/22:4(7Z,10Z,13Z,16Z)/0:0); Dihydroxyacetone phosphate; Docosanoyl-CoA; Glycerol 3-phosphate; Hydrogen Ion; LysoPA(22:0/0:0); NAD; NADH; PA(22:0/22:4(7Z,10Z,13Z,16Z)); Phosphate; TG(22:0/22:4(7Z,10Z,13Z,16Z)/22:0); Water